One subsystem of Path2Models BMID000000141897, a genome-scale metabolic model of Halogeometricum borinquense (strain ATCC 700274 / DSM 11551 / JCM 10706 / PR3): 70 reactions and 121 genes.
The model assigns no subsystems; reactions are grouped by the KEGG pathway of their KEGG reaction, so a group may be only a fragment of its pathway. Arrows are two-way because the pipeline did not curate directions.

- pyruvate + ATP <-> H(+) + ADP + phosphoenolpyruvate in the intracellular. ATP:pyruvate 2-O-phosphotransferase (EC 2.7.1.40), encoded by pyk [Hbor_24110] or ndk [Hbor_12090] or ppsA [Hbor_24040] or HBOR_RS16595 [Hbor_34530] or MetaCyc_GCNS_2410_MONOMER.
- H(+) + pyruvate + GTP <-> H(+) + GDP(2-) + phosphoenolpyruvate in the intracellular. GTP:pyruvate 2-O-phosphotransferase (EC 2.7.1.40), encoded by pyk [Hbor_24110] or ndk [Hbor_12090].
- thioredoxin + GDP(2-) <-> thioredoxin disulfide + H2O + dGDP in the intracellular. 2'-Deoxyguanosine 5'-diphosphate:oxidized-thioredoxin 2'-oxidoreductase (EC 1.17.4.1), encoded by HBOR_RS05085 [Hbor_10540] or HBOR_RS05185 [Hbor_10740] or HBOR_RS16010 [Hbor_33300] or HBOR_RS16690 [Hbor_34730] or HBOR_RS16695 [Hbor_34740] or MetaCyc_GCNS_3472_MONOMER or MetaCyc_GCNS_3473_MONOMER or MetaCyc_GCNS_1073_MONOMER.
- H(+) + ATP + dGDP <-> dGTP(3-) + ADP in the intracellular. ATP:dGDP phosphotransferase (EC 2.7.4.6), encoded by ndk [Hbor_12090] or pyk [Hbor_24110] or MetaCyc_GCNS_1208_MONOMER.
- diphosphate(3-) + DNA <-> dGTP(3-) + DNA in the intracellular. Deoxyguanosine 5'-triphosphate:DNA deoxynucleotidyltransferase (DNA-directed) (EC 2.7.7.7), encoded by HBOR_RS00100 [Hbor_00230] or HBOR_RS00765 [Hbor_01600] or HBOR_RS01015 [Hbor_02130] or HBOR_RS11405 [Hbor_23610].
- H2O + dGTP(3-) <-> H(+) + diphosphate(3-) + dGMP(2-) in the intracellular. 2'-Deoxyguanosine 5'-triphosphate diphosphohydrolase (EC 3.5.4.25, 3.6.1.-, 3.6.1.19, 3.6.1.23, 3.6.1.55, 3.6.1.56), encoded by HBOR_RS02400 [Hbor_04980].
- H2O + dGMP(2-) <-> 2'-deoxyguanosine + phosphate in the intracellular. 2'-Deoxyguanosine 5'-monophosphate phosphohydrolase (EC 3.1.3.2, 3.1.3.31, 3.1.3.5, 3.1.3.6, 3.6.1.11), encoded by surE [Hbor_00500] or surE [Hbor_19110].
- H(+) + dGMP(2-) + ADP <-> ATP + 2'-deoxyguanosine in the intracellular. ATP:deoxyguanosine 5'-phosphotransferase (EC 2.7.1.113, 2.7.1.74), encoded by surE [Hbor_00500] or surE [Hbor_19110].
- H2O + L-glutamine zwitterion + 5-phosphoribosyl diphosphate <-> diphosphate(3-) + 5-phosphonato-D-ribosylaminium(1-) + L-glutamate in the intracellular. 5-phosphoribosylamine:diphosphate phospho-alpha-D-ribosyltransferase (glutamate-amidating) (EC 2.4.2.14), encoded by purF [Hbor_11880] or MetaCyc_GCNS_1187_MONOMER.
- H2O + 5'-xanthylate(2-) + ATP + L-glutamine zwitterion <-> 2 H(+) + diphosphate(3-) + GMP(3-) + AMP + L-glutamate in the intracellular. Xanthosine-5'-phosphate:L-glutamine amido-ligase (AMP-forming) (EC 6.3.4.1, 6.3.5.2), encoded by HBOR_RS00295 [Hbor_00630] or HBOR_RS01780 [Hbor_03680] or guaA [Hbor_09490] or HBOR_RS12370 [Hbor_25620] or HBOR_RS13075 [Hbor_27060] or HBOR_RS14845 [Hbor_30760] or MetaCyc_GCNS_3075_MONOMER or MetaCyc_GCNS_63_MONOMER or MetaCyc_GCNS_368_MONOMER or MetaCyc_GCNS_2561_MONOMER or MetaCyc_GCNS_2705_MONOMER or MetaCyc_GCNS_948_MONOMER.
- H2O + ATP + L-glutamine zwitterion + N(2)-formyl-N(1)-(5-phospho-D-ribosyl)glycinamide(2-) <-> H(+) + 2-(Formamido)-N1-(5-prime-phosphoribosyl)acetamidine + ADP + L-glutamate + phosphate in the intracellular. 5'-Phosphoribosylformylglycinamide:L-glutamine amido-ligase (ADP-forming) (EC 6.3.5.3), encoded by purQ [Hbor_06280] or purS [Hbor_06290] or purL [Hbor_22290] or MetaCyc_GCNS_629_MONOMER or MetaCyc_GCNS_628_MONOMER or MetaCyc_GCNS_2228_MONOMER.
- H(+) + ATP + 2-(Formamido)-N1-(5-prime-phosphoribosyl)acetamidine <-> H(+) + 5-amino-1-(5-phosphonato-D-ribosyl)imidazol-3-ium + ADP + phosphate in the intracellular. 2-(Formamido)-N1-(5-phosphoribosyl)acetamidine cyclo-ligase (ADP-forming) (EC 6.3.3.1), encoded by purM [Hbor_16720] or MetaCyc_GCNS_1671_MONOMER.
- 2 H(+) + 5-carboxylatoamino-1-(5-O-phosphonato-D-ribosyl)imidazole(3-) + ADP + phosphate <-> ATP + 5-amino-1-(5-phosphonato-D-ribosyl)imidazol-3-ium + bicarbonate in the intracellular. 5-amino-1-(5-phospho-D-ribosyl)imidazole:carbon-dioxide ligase (ADP-forming) (EC 6.3.4.18), encoded by HBOR_RS10370 [Hbor_21490].
- 2 H(+) + 5-amino-1-(5-phosphonato-D-ribosyl)imidazole-4-carboxylate <-> CO(2) + 5-amino-1-(5-phosphonato-D-ribosyl)imidazol-3-ium in the intracellular. 1-(5-phospho-D-ribosyl)-5-amino-4-imidazolecarboxylate carboxy-lyase (EC 4.1.1.21), encoded by MetaCyc_GCNS_2147_MONOMER or MetaCyc_GCNS_2148_MONOMER.
- 2 H(+) + carbamoyl phosphate(2-) + ADP <-> CO(2) + NH4(+) + ATP in the intracellular. ATP:carbamate phosphotransferase (EC 2.7.2.2), no gene assigned.
- 2 H(+) + diphosphate(3-) + GMP(3-) + AMP <-> NH4(+) + 5'-xanthylate(2-) + ATP in the intracellular. Xanthosine-5'-phosphate:ammonia ligase (AMP-forming) (EC 6.3.4.1, 6.3.5.2), encoded by HBOR_RS00295 [Hbor_00630] or HBOR_RS01780 [Hbor_03680] or guaA [Hbor_09490] or HBOR_RS12370 [Hbor_25620] or HBOR_RS13075 [Hbor_27060] or HBOR_RS14845 [Hbor_30760] or MetaCyc_GCNS_3075_MONOMER or MetaCyc_GCNS_63_MONOMER or MetaCyc_GCNS_368_MONOMER or MetaCyc_GCNS_2561_MONOMER or MetaCyc_GCNS_2705_MONOMER.
- H(+) + NADH(2-) + 5'-xanthylate(2-) <-> IMP(2-) + H2O + NAD(+) in the intracellular. IMP:NAD+ oxidoreductase (EC 1.1.1.205), encoded by guaB [Hbor_19570] or HBOR_RS10295 [Hbor_21340] or HBOR_RS16995 [Hbor_35350] or MetaCyc_GCNS_3534_MONOMER or MetaCyc_GCNS_1956_MONOMER.
- IMP(2-) + H2O <-> 5-formamido-1-(5-phospho-D-ribosyl)imidazole-4-carboxamide(2-) in the intracellular. IMP 1,2-hydrolase (decyclizing) (EC 2.1.2.3, 3.5.4.10), encoded by HBOR_RS01050 [Hbor_02200] or purH [Hbor_22740] or MetaCyc_GCNS_220_MONOMER.
- 10-formyltetrahydrofolate(2-) + 5-amino-1-(5-phospho-D-ribosyl)imidazole-4-carboxamide(2-) <-> 5-formamido-1-(5-phospho-D-ribosyl)imidazole-4-carboxamide(2-) + (6S)-5,6,7,8-tetrahydrofolate in the intracellular. 10-Formyltetrahydrofolate:5'-phosphoribosyl-5-amino-4-imidazolecarboxamide formyltransferase (EC 2.1.2.3), encoded by purH [Hbor_22740] or HBOR_RS15720 [Hbor_32640].
- ATP + 5-amino-1-(5-phospho-D-ribosyl)imidazole-4-carboxamide(2-) + formate <-> 5-formamido-1-(5-phospho-D-ribosyl)imidazole-4-carboxamide(2-) + ADP + phosphate in the intracellular. 5-formaminoimidazole-4-carboxamide-1-beta-D-ribofuranosyl 5'-monophosphate synthetase (EC 6.3.4.-), encoded by purH [Hbor_22740].
- H(+) + N(2)-formyl-N(1)-(5-phospho-D-ribosyl)glycinamide(2-) + (6S)-5,6,7,8-tetrahydrofolate <-> 10-formyltetrahydrofolate(2-) + N(1)-(5-phospho-D-ribosyl)glycinamide(1-) in the intracellular. 10-Formyltetrahydrofolate:5'-phosphoribosylglycinamide formyltransferase (EC 2.1.2.2), encoded by purH [Hbor_22740] or HBOR_RS15720 [Hbor_32640].
- H(+) + N(1)-(5-phospho-D-ribosyl)glycinamide(1-) + ADP + phosphate <-> glycine + ATP + 5-phosphonato-D-ribosylaminium(1-) in the intracellular. 5-Phospho-D-ribosylamine:glycine ligase (ADP-forming) (EC 6.3.4.13), encoded by purD [Hbor_15560] or MetaCyc_GCNS_1555_MONOMER.
- H(+) + IMP(2-) + L-aspartate(1-) + GTP <-> 2 H(+) + GDP(2-) + N(6)-(1,2-dicarboxylatoethyl)-AMP(4-) + phosphate in the intracellular. IMP:L-aspartate ligase (GDP-forming) (EC 6.3.4.4), encoded by HBOR_RS10185 [Hbor_21110] or MetaCyc_GCNS_2110_MONOMER.
- AMP + fumarate(2-) <-> N(6)-(1,2-dicarboxylatoethyl)-AMP(4-) in the intracellular. N6-(1,2-dicarboxyethyl)AMP AMP-lyase (fumarate-forming) (EC 4.3.2.2), encoded by purB [Hbor_22730] or MetaCyc_GCNS_2272_MONOMER.
- H(+) + GTP + ADP <-> ATP + GDP(2-) in the intracellular. ATP:GDP phosphotransferase (EC 2.7.4.6, 2.7.4.8), encoded by ndk [Hbor_12090] or pyk [Hbor_24110].
- H(+) + H2O + GTP <-> H(+) + GDP(2-) + phosphate in the intracellular. GTP phosphohydrolase (EC 3.6.1.15, 3.6.1.3, 3.6.1.5, 3.6.5.-, 3.6.5.1, 3.6.5.2, 3.6.5.3, 3.6.5.4, 3.6.5.5, 3.6.5.6, 3.6.5.n1), encoded by MetaCyc_GCNS_524_MONOMER or MetaCyc_GCNS_1628_MONOMER.
- inosine + phosphate <-> IMP(2-) + H2O in the intracellular. Inosine 5'-monophosphate phosphohydrolase (EC 3.1.3.1, 3.1.3.31, 3.1.3.5), encoded by surE [Hbor_00500] or surE [Hbor_19110] or MetaCyc_GCNS_1139_MONOMER or MetaCyc_GCNS_1910_MONOMER.
- H2O + ITP(3-) <-> H(+) + diphosphate(3-) + IMP(2-) in the intracellular. Inosine 5'-triphosphate pyrophosphohydrolase (EC 3.6.1.-, 3.6.1.19, 3.6.1.8), encoded by HBOR_RS02400 [Hbor_04980].
- hypoxanthine + 5-phosphoribosyl diphosphate <-> diphosphate(3-) + IMP(2-) in the intracellular. IMP:diphosphate phospho-D-ribosyltransferase (EC 2.4.2.8), encoded by MetaCyc_GCNS_2256_MONOMER or MetaCyc_GCNS_2836_MONOMER.
- ATP <-> diphosphate(3-) + 3',5'-cyclic AMP(1-) in the intracellular. ATP diphosphate-lyase (cyclizing; 3',5'-cyclic-AMP-forming) (EC 4.6.1.1), encoded by cyaB [Hbor_15710] or MetaCyc_GCNS_1570_MONOMER.
- ATP + A 3'-phosphopolynucleotide <-> diphosphate(3-) + A 3'-phosphopolynucleotide in the intracellular. ATP:polynucleotide adenylyltransferase (EC 2.7.7.19, 2.7.7.48, 2.7.7.6), encoded by spt4 [Hbor_05030] or HBOR_RS02430 [Hbor_05040] or HBOR_RS05865 [Hbor_12160] or HBOR_RS06025 [Hbor_12480] or HBOR_RS06030 [Hbor_12490] or HBOR_RS06055 [Hbor_12540] or HBOR_RS10730 [Hbor_22240] or HBOR_RS12340 [Hbor_25560] or rpoA2 [Hbor_28210] or HBOR_RS13635 [Hbor_28220] or rpoB [Hbor_28230] or HBOR_RS13645 [Hbor_28240] or HBOR_RS13650 [Hbor_28250] or HBOR_RS04545 [Hbor_09430] or HBOR_RS08910 [Hbor_18510].
- A 3'-phosphopolynucleotide + GTP <-> diphosphate(3-) + A 3'-phosphopolynucleotide in the intracellular. GTP:RNA guanylyltransferase (DNA-directed) (EC 2.7.7.48, 2.7.7.6), encoded by spt4 [Hbor_05030] or HBOR_RS02430 [Hbor_05040] or HBOR_RS05865 [Hbor_12160] or HBOR_RS06025 [Hbor_12480] or HBOR_RS06030 [Hbor_12490] or HBOR_RS06055 [Hbor_12540] or HBOR_RS10730 [Hbor_22240] or HBOR_RS12340 [Hbor_25560] or rpoA2 [Hbor_28210] or HBOR_RS13635 [Hbor_28220] or rpoB [Hbor_28230] or HBOR_RS13645 [Hbor_28240] or HBOR_RS13650 [Hbor_28250] or HBOR_RS04545 [Hbor_09430] or HBOR_RS08910 [Hbor_18510].
- diphosphate(3-) + DNA <-> dATP + DNA in the intracellular. Deoxyadenosine 5'-triphosphate:DNA deoxynucleotidyltransferase (DNA-directed) (EC 2.7.7.7), encoded by HBOR_RS00100 [Hbor_00230] or HBOR_RS00765 [Hbor_01600] or HBOR_RS01015 [Hbor_02130] or HBOR_RS11405 [Hbor_23610].
- ATP + dADP <-> dATP + ADP in the intracellular. ATP:dADP phosphotransferase (EC 2.7.4.6), encoded by ndk [Hbor_12090] or pyk [Hbor_24110] or MetaCyc_GCNS_1208_MONOMER.
- pyruvate + dATP <-> H(+) + dADP + phosphoenolpyruvate in the intracellular. dATP:pyruvate 2-O-phosphotransferase (EC 2.7.1.40), encoded by pyk [Hbor_24110] or ndk [Hbor_12090].
- thioredoxin + ADP <-> thioredoxin disulfide + H2O + dADP in the intracellular. 2'-Deoxyadenosine 5'-diphosphate:oxidized-thioredoxin 2'-oxidoreductase (EC 1.17.4.1), encoded by HBOR_RS05085 [Hbor_10540] or HBOR_RS05185 [Hbor_10740] or HBOR_RS16010 [Hbor_33300] or HBOR_RS16690 [Hbor_34730] or HBOR_RS16695 [Hbor_34740] or MetaCyc_GCNS_3472_MONOMER or MetaCyc_GCNS_3473_MONOMER or MetaCyc_GCNS_1073_MONOMER.
- dADP + ADP <-> ATP + dAMP in the intracellular. ATP:dAMP phosphotransferase (EC 2.7.4.11, 2.7.4.3), encoded by HBOR_RS04425 [Hbor_09180].
- H2O + dAMP <-> 2'-deoxyadenosine + phosphate in the intracellular. 2'-Deoxyadenosine 5'-monophosphate phosphohydrolase (EC 3.1.3.5), encoded by surE [Hbor_00500] or surE [Hbor_19110].
- H(+) + dAMP + ADP <-> ATP + 2'-deoxyadenosine in the intracellular. ATP:deoxyadenosine 5'-phosphotransferase (EC 2.7.1.74, 2.7.1.76), encoded by surE [Hbor_00500] or surE [Hbor_19110].
- pyruvate + dGTP(3-) <-> H(+) + dGDP + phosphoenolpyruvate in the intracellular. dGTP:pyruvate 2-O-phosphotransferase (EC 2.7.1.40), encoded by pyk [Hbor_24110] or ndk [Hbor_12090].
- adenine + 5-phosphoribosyl diphosphate <-> diphosphate(3-) + AMP in the intracellular. AMP:diphosphate phospho-D-ribosyltransferase (EC 2.4.2.7, 2.4.2.8), encoded by hpt [Hbor_22570] or HBOR_RS13710 [Hbor_28370].
- H2O + GTP <-> H(+) + diphosphate(3-) + GMP(3-) in the intracellular. GTP diphosphohydrolase (diphosphate-forming) (EC 3.5.4.25, 3.6.1.19, 3.6.1.55, 3.6.1.8, 3.6.1.9), encoded by HBOR_RS02400 [Hbor_04980].
- guanosine + phosphate <-> GMP(3-) + H2O in the intracellular. Guanosine 5'-monophosphate phosphohydrolase (EC 3.1.3.1, 3.1.3.2, 3.1.3.25, 3.1.3.31, 3.1.3.5, 3.1.3.6, 3.6.1.11), encoded by surE [Hbor_00500] or surE [Hbor_19110] or MetaCyc_GCNS_1139_MONOMER or MetaCyc_GCNS_1910_MONOMER.
- guanine + 5-phosphoribosyl diphosphate <-> diphosphate(3-) + GMP(3-) in the intracellular. GMP:diphosphate 5-phospho-alpha-D-ribosyltransferase (EC 2.4.2.22, 2.4.2.7, 2.4.2.8), encoded by hpt [Hbor_22570] or HBOR_RS13710 [Hbor_28370] or MetaCyc_GCNS_2256_MONOMER or MetaCyc_GCNS_2836_MONOMER.
- H(+) + diphosphate(3-) + 5'-xanthylate(2-) <-> XTP(3-) + H2O in the intracellular. XTP pyrophosphohydrolase (EC 3.6.1.-, 3.6.1.19), encoded by HBOR_RS02400 [Hbor_04980].
- dITP + H2O <-> H(+) + diphosphate(3-) + dIMP in the intracellular. 2'-Deoxyinosine-5'-triphosphate pyrophosphohydrolase (EC 3.6.1.-, 3.6.1.19), encoded by HBOR_RS02400 [Hbor_04980].
- diphosphate(3-) + 3',5'-cyclic GMP(1-) <-> GTP in the intracellular. GTP diphosphate-lyase (cyclizing; 3',5'-cyclic-GMP-forming) (EC 4.6.1.1, 4.6.1.2), encoded by cyaB [Hbor_15710].
- 5-phosphoribosyl diphosphate + 5-amino-4-imidazolecarboxyamide <-> diphosphate(3-) + 5-amino-1-(5-phospho-D-ribosyl)imidazole-4-carboxamide(2-) in the intracellular. 1-(5'-Phosphoribosyl)-5-amino-4-imidazolecarboxamide:pyrophosphate phosphoribosyltransferase (EC 2.4.2.7), encoded by hpt [Hbor_22570] or HBOR_RS13710 [Hbor_28370].
- (2S)-2-[5-amino-1-(5-O-phosphonato-beta-D-ribosyl)imidazole-4-carboxamido]succinate <-> 5-amino-1-(5-phospho-D-ribosyl)imidazole-4-carboxamide(2-) + fumarate(2-) in the intracellular. 1-(5'-Phosphoribosyl)-5-amino-4-(N-succinocarboxamide)-imidazole AMP-lyase (EC 4.3.2.2), encoded by purB [Hbor_22730] or MetaCyc_GCNS_2272_MONOMER.
- 9H-xanthine + 5-phosphoribosyl diphosphate <-> diphosphate(3-) + 5'-xanthylate(2-) in the intracellular. XMP:pyrophosphate phosphoribosyltransferase (EC 2.4.2.22, 2.4.2.8), encoded by MetaCyc_GCNS_2256_MONOMER or MetaCyc_GCNS_2836_MONOMER.
- H(+) + ATP + sulfate <-> diphosphate(3-) + adenosine 5'-phosphosulfate in the intracellular. ATP:sulfate adenylyltransferase (EC 2.7.7.4), encoded by MetaCyc_GCNS_2266_MONOMER or MetaCyc_GCNS_2267_MONOMER.
- H2O + 5'-xanthylate(2-) <-> xanthosine + phosphate in the intracellular. Xanthosine 5'-phosphate phosphohydrolase (EC 3.1.3.5), encoded by surE [Hbor_00500] or surE [Hbor_19110] or MetaCyc_GCNS_1139_MONOMER or MetaCyc_GCNS_1910_MONOMER.
- H2O + xanthosine <-> 9H-xanthine + beta-D-ribose in the intracellular. Xanthosine ribohydrolase (EC 3.2.2.1), encoded by HBOR_RS16615 [Hbor_34570].
- H2O + adenosine <-> adenine + beta-D-ribose in the intracellular. Adenosine ribohydrolase (EC 3.2.2.1, 3.2.2.7, 3.2.2.8), encoded by HBOR_RS16615 [Hbor_34570].
- H2O + inosine <-> hypoxanthine + beta-D-ribose in the intracellular. Inosine ribohydrolase (EC 3.2.2.1, 3.2.2.2, 3.2.2.8), encoded by HBOR_RS16615 [Hbor_34570].
- H2O + guanosine <-> guanine + beta-D-ribose in the intracellular. Guanosine ribohydrolase (EC 3.2.2.1, 3.2.2.2, 3.2.2.8), encoded by HBOR_RS16615 [Hbor_34570].
- adenosine + phosphate <-> adenine + alpha-D-ribose 1-phosphate(2-) in the intracellular. Adenosine:phosphate alpha-D-ribosyltransferase (EC 2.4.2.1, 2.4.2.28), encoded by HBOR_RS16615 [Hbor_34570].
- alpha-D-ribose 1-phosphate(2-) <-> D-ribose 5-phosphate in the intracellular. D-Ribose 1,5-phosphomutase (EC 5.4.2.2, 5.4.2.7), encoded by glmM [Hbor_02570].
- H(+) + AMP + 5-phosphoribosyl diphosphate <-> ATP + D-ribose 5-phosphate in the intracellular. ATP:D-ribose-5-phosphate diphosphotransferase (EC 2.7.6.1), encoded by HBOR_RS14285 [Hbor_29570] or MetaCyc_GCNS_2956_MONOMER.
- H2O + ADP-D-ribose <-> 2 H(+) + AMP + D-ribose 5-phosphate in the intracellular. ADP-ribose ribophosphohydrolase (EC 3.6.1.-, 3.6.1.13, 3.6.1.21, 3.6.1.53), encoded by HBOR_RS02620 [Hbor_05430] or HBOR_RS02890 [Hbor_05970] or MetaCyc_GCNS_3145_MONOMER or MetaCyc_GCNS_543_MONOMER or MetaCyc_GCNS_1981_MONOMER or MetaCyc_GCNS_2232_MONOMER or MetaCyc_GCNS_2658_MONOMER.
- 9H-xanthine + alpha-D-ribose 1-phosphate(2-) <-> xanthosine + phosphate in the intracellular. Xanthosine:orthophosphate ribosyltransferase (EC 2.4.2.-, 2.4.2.1), no gene assigned.
- H(+) + (2S)-2-[5-amino-1-(5-O-phosphonato-beta-D-ribosyl)imidazole-4-carboxamido]succinate + ADP + phosphate <-> ATP + L-aspartate(1-) + 5-amino-1-(5-phosphonato-D-ribosyl)imidazole-4-carboxylate in the intracellular. 1-(5-Phosphoribosyl)-5-amino-4-carboxyimidazole:L-aspartate ligase (ADP-forming) (EC 6.3.2.6), encoded by HBOR_RS03045 [Hbor_06310] or MetaCyc_GCNS_631_MONOMER.
- 5-amino-1-(5-phosphonato-D-ribosyl)imidazole-4-carboxylate <-> 5-carboxylatoamino-1-(5-O-phosphonato-D-ribosyl)imidazole(3-) in the intracellular. 5-carboxyamino-1-(5-phospho-D-ribosyl)imidazole carboxymutase (EC 5.4.99.18), encoded by purE [Hbor_21480].
- ATP + ADP <-> ATP + ADP in the intracellular. ATP:ADP phosphatransferase (EC 2.4.2.12, 2.7.4.6, 3.6.4.10), encoded by ndk [Hbor_12090] or pyk [Hbor_24110].
- AMP + ATP <-> 2 ADP in the intracellular. ATP:AMP phosphotransferase (EC 2.7.4.3), encoded by HBOR_RS04425 [Hbor_09180] or MetaCyc_GCNS_917_MONOMER.
- H(+) + ATP + IDP <-> ITP(3-) + ADP in the intracellular. ATP:IDP phosphotransferase (EC 2.7.4.6), encoded by ndk [Hbor_12090].
- dIDP + ATP <-> dITP + ADP in the intracellular. ATP:dIDP phosphotransferase (EC 2.7.4.6), encoded by ndk [Hbor_12090].
- H2O + ATP <-> H(+) + ADP + phosphate in the intracellular. ATP phosphohydrolase (EC 3.6.3.6), encoded by HBOR_RS13790 [Hbor_28540] or HBOR_RS13795 [Hbor_28550] or HBOR_RS13800 [Hbor_28560] or HBOR_RS13805 [Hbor_28570] or HBOR_RS13810 [Hbor_28580] or HBOR_RS13815 [Hbor_28590] or HBOR_RS13820 [Hbor_28600] or HBOR_RS13825 [Hbor_28610] or ahaH [Hbor_28620] or MetaCyc_GCNS_3509_MONOMER or MetaCyc_GCNS_798_MONOMER or MetaCyc_GCNS_1351_MONOMER or MetaCyc_GCNS_1923_MONOMER or MetaCyc_GCNS_2771_MONOMER or MetaCyc_GCNS_2829_MONOMER or MetaCyc_GCNS_123_MONOMER or MetaCyc_GCNS_181_MONOMER or MetaCyc_GCNS_1880_MONOMER.
- H(+) + AMP + ADP <-> adenosine + ATP in the intracellular. ATP:adenosine 5'-phosphotransferase (EC 2.7.1.20, 2.7.1.74), encoded by surE [Hbor_00500] or surE [Hbor_19110].
- adenosine + phosphate <-> AMP + H2O in the intracellular. Adenosine 5'-monophosphate phosphohydrolase (EC 3.1.3.1, 3.1.3.2, 3.1.3.31, 3.1.3.5, 3.1.3.6, 3.6.1.11, 3.6.1.5, 3.6.1.9), encoded by surE [Hbor_00500] or surE [Hbor_19110] or MetaCyc_GCNS_1139_MONOMER or MetaCyc_GCNS_1910_MONOMER.

Genes: pyk, ndk, ppsA, HBOR_RS16595, MetaCyc_GCNS_2410_MONOMER, HBOR_RS14285, MetaCyc_GCNS_2956_MONOMER, glmM, HBOR_RS05085, HBOR_RS05185, HBOR_RS16010, HBOR_RS16690, HBOR_RS16695, MetaCyc_GCNS_3472_MONOMER, MetaCyc_GCNS_3473_MONOMER, MetaCyc_GCNS_1073_MONOMER, purF, MetaCyc_GCNS_1187_MONOMER, purD, MetaCyc_GCNS_1555_MONOMER, purM, MetaCyc_GCNS_1671_MONOMER, purH, HBOR_RS15720, purB, MetaCyc_GCNS_2272_MONOMER, HBOR_RS03045, MetaCyc_GCNS_631_MONOMER, HBOR_RS01050, MetaCyc_GCNS_220_MONOMER, cyaB, MetaCyc_GCNS_1570_MONOMER, spt4, HBOR_RS02430, HBOR_RS05865, HBOR_RS06025, HBOR_RS06030, HBOR_RS06055, HBOR_RS10730, HBOR_RS12340, rpoA2, HBOR_RS13635, rpoB, HBOR_RS13645, HBOR_RS13650, HBOR_RS04545, HBOR_RS08910, HBOR_RS00100, HBOR_RS00765, HBOR_RS01015, HBOR_RS11405, MetaCyc_GCNS_1208_MONOMER, HBOR_RS04425, MetaCyc_GCNS_917_MONOMER, HBOR_RS10185, MetaCyc_GCNS_2110_MONOMER, surE, MetaCyc_GCNS_1139_MONOMER, MetaCyc_GCNS_1910_MONOMER, hpt, HBOR_RS13710, HBOR_RS16615, guaB, HBOR_RS10295, HBOR_RS16995, MetaCyc_GCNS_3534_MONOMER, MetaCyc_GCNS_1956_MONOMER, HBOR_RS00295, HBOR_RS01780, guaA, HBOR_RS12370, HBOR_RS13075, HBOR_RS14845, MetaCyc_GCNS_3075_MONOMER, MetaCyc_GCNS_63_MONOMER, MetaCyc_GCNS_368_MONOMER, MetaCyc_GCNS_2561_MONOMER, MetaCyc_GCNS_2705_MONOMER, MetaCyc_GCNS_948_MONOMER, purQ, purS, purL, MetaCyc_GCNS_629_MONOMER, MetaCyc_GCNS_628_MONOMER, MetaCyc_GCNS_2228_MONOMER, HBOR_RS02400, HBOR_RS02620, HBOR_RS02890, MetaCyc_GCNS_3145_MONOMER, MetaCyc_GCNS_543_MONOMER, MetaCyc_GCNS_1981_MONOMER, MetaCyc_GCNS_2232_MONOMER, MetaCyc_GCNS_2658_MONOMER, MetaCyc_GCNS_2256_MONOMER, MetaCyc_GCNS_2836_MONOMER, HBOR_RS10370, purE, HBOR_RS13790, HBOR_RS13795, HBOR_RS13800, HBOR_RS13805, HBOR_RS13810, HBOR_RS13815, HBOR_RS13820, HBOR_RS13825, ahaH, MetaCyc_GCNS_3509_MONOMER, MetaCyc_GCNS_798_MONOMER, MetaCyc_GCNS_1351_MONOMER, MetaCyc_GCNS_1923_MONOMER, MetaCyc_GCNS_2771_MONOMER, MetaCyc_GCNS_2829_MONOMER, MetaCyc_GCNS_123_MONOMER, MetaCyc_GCNS_181_MONOMER, MetaCyc_GCNS_1880_MONOMER, MetaCyc_GCNS_524_MONOMER, MetaCyc_GCNS_1628_MONOMER, MetaCyc_GCNS_2266_MONOMER, MetaCyc_GCNS_2267_MONOMER, MetaCyc_GCNS_2147_MONOMER, MetaCyc_GCNS_2148_MONOMER

Subsystem: Purine metabolism